pyrimidine deoxyribonucleotides de novo biosynthesis III in an organism or community that the file does not name
Subsystem of GCA_010120595.1 (dienerlab/2026_strain_course), a genome-scale metabolic model of an organism or community that the file does not name. It holds 51 reactions and 12 genes.

1. ATP phosphohydrolase (protein-secreting) (rxn00062_c0), EC 7.1.2.2
   H2O + ATP → Phosphate + H+ + ADP  (cytosol)
   Genes: CP038020_1_961 or CP038020_1_1578 or CP038020_1_2093 or CP038020_1_838 or CP038020_1_888

2. NAD+ phosphohydrolase (rxn00076_c0), EC 3.6.1.23, 3.6.1.9
   H2O + NAD → 2 H+ + AMP + Nicotinamide ribonucleotide  (cytosol)
   Genes: CP038020_1_197

3. ATP:2'-deoxy-5-hydroxymethylcytidine-5'-diphosphate phosphotransferase (rxn00107_c0), EC 2.7.4.6
   ATP + 2'-Deoxy-5-hydroxymethylcytidine-5'-diphosphate ⇌ ADP + 2'-Deoxy-5-hydroxymethylcytidine-5'-triphosphate  (cytosol)
   Genes: CP038020_1_1501

4. ATP:5-hydroxymethyldeoxycytidylate phosphotransferase (rxn00108_c0), EC 2.7.4.12, 2.7.4.13, 2.7.4.9
   ADP + 2'-Deoxy-5-hydroxymethylcytidine-5'-diphosphate ⇌ H+ + ATP + 5-Hydroxymethyldeoxycytidylate  (cytosol)
   Genes: CP038020_1_968

5. ATP:UDP phosphotransferase (rxn00117_c0), EC 2.7.4.6
   ATP + UDP ⇌ ADP + UTP  (cytosol)
   Genes: CP038020_1_1501

6. UTP phosphohydrolase (rxn00120_c0), EC 3.6.1.15
   H2O + UTP → Phosphate + H+ + UDP  (cytosol)
   Genes: CP038020_1_838

7. Uridine triphosphate pyrophosphohydrolase (rxn00463_c0), EC 3.6.1.23, 3.6.1.9
   H2O + UTP → PPi + 2 H+ + UMP  (cytosol)
   Genes: CP038020_1_197

8. FAD nucleotidohydrolase (rxn00121_c0), EC 3.6.1.23, 3.6.1.9
   H2O + FAD → 2 H+ + AMP + FMN  (cytosol)
   Genes: CP038020_1_197

9. UDP-glucose glucophosphohydrolase (rxn00212_c0), EC 3.6.1.23, 3.6.1.9
   H2O + UDP-glucose → 2 H+ + UMP + Glucose-1-phosphate  (cytosol)
   Genes: CP038020_1_197

10. ATP:GDP phosphotransferase (rxn00237_c0), EC 2.7.4.6
   ATP + GDP ⇌ ADP + GTP  (cytosol)
   Genes: CP038020_1_1501

11. GTP phosphohydrolase (vesicle-releasing) (rxn00241_c0), EC 3.6.1.15
   H2O + GTP → Phosphate + H+ + GDP  (cytosol)
   Genes: CP038020_1_838

12. GTP diphosphohydrolase (diphosphate-forming) (rxn00301_c0), EC 3.6.1.23, 3.6.1.9
   H2O + GTP → PPi + 2 H+ + GMP  (cytosol)
   Genes: CP038020_1_197

13. 3'-phosphoadenylyl-sulfate sulfohydrolase (rxn00359_c0), EC 3.6.1.23, 3.6.1.9
   H2O + 3-phosphoadenylylsulfate → 2 H+ + Adenosine 3-5-bisphosphate + Sulfate  (cytosol)
   Genes: CP038020_1_197

14. Thiamin diphosphate phosphohydrolase (rxn00436_c0), EC 3.6.1.15
   H2O + TPP → Phosphate + 2 H+ + Thiamine phosphate  (cytosol)
   Genes: CP038020_1_838

15. ATP:dTMP phosphotransferase (rxn01513_c0), EC 2.7.4.12, 2.7.4.13, 2.7.4.9
   H+ + ATP + dTMP ⇌ ADP + dTDP  (cytosol)
   Genes: CP038020_1_968

16. ATP:dTDP phosphotransferase (rxn01512_c0), EC 2.7.4.6
   ATP + dTDP ⇌ ADP + TTP  (cytosol)
   Genes: CP038020_1_1501

17. NUCLEOSIDE-TRIPHOSPHATASE-RXN (rxn38189_c0), EC 3.6.1.15
   H2O + TTP → Phosphate + H+ + dTDP  (cytosol)
   Genes: CP038020_1_838

18. XTP pyrophosphohydrolase (rxn01962_c0), EC 3.6.1.23, 3.6.1.9
   H2O + XTP → PPi + 2 H+ + XMP  (cytosol)
   Genes: CP038020_1_197

19. Deamino-NAD+ nucleotidohydrolase (rxn02154_c0), EC 3.6.1.23, 3.6.1.9
   H2O + Deamido-NAD → 2 H+ + AMP + Nicotinate ribonucleotide  (cytosol)
   Genes: CP038020_1_197

20. Dephospho-CoA nucleotidohydrolase (rxn02176_c0), EC 3.6.1.23, 3.6.1.9
   H2O + Dephospho-CoA → 2 H+ + AMP + Phosphopantetheine  (cytosol)
   Genes: CP038020_1_197

21. Dinucleotide nucleotidohydrolase (rxn05763_c0), EC 3.6.1.23, 3.6.1.9
   H2O + Dinucleotide → 2 Mononucleotide  (cytosol)
   Genes: CP038020_1_197

22. ATP:deoxynucleoside-phosphate phosphotransferase (rxn06630_c0), EC 2.7.4.25, 2.7.4.14, 2.7.4.13
   ATP + Deoxynucleoside phosphate ⇌ ADP + Deoxynucleoside diphosphate  (cytosol)
   Genes: CP038020_1_1668 or CP038020_1_968

23. nucleoside-triphosphatase (XTP) (rxn09012_c0), EC 3.6.1.15
   H2O + XTP → Phosphate + H+ + XDP  (cytosol)
   Genes: CP038020_1_838

24. inosine triphosphate pyrophosphatase (rxn11771_c0), EC 3.6.1.23, 3.6.1.9
   H2O + 6-Thioinosine-5'-triphosphate → PPi + H+ + 6-Thioinosine 5'-monophosphate  (cytosol)
   Genes: CP038020_1_197

25. ATP:nucleoside-diphosphate phosphotransferase (rxn00238_c0), EC 2.7.4.6
   ATP + NDP ⇌ ADP + NTP  (cytosol)
   Genes: CP038020_1_1501

26. NTP phosphohydrolase (rxn01666_c0), EC 3.6.1.15
   H2O + NTP → Phosphate + H+ + NDP  (cytosol)
   Genes: CP038020_1_838

27. CTP phosphohydrolase (rxn00408_c0), EC 3.6.1.15
   H2O + CTP → Phosphate + H+ + CDP  (cytosol)
   Genes: CP038020_1_838

28. ATP:CDP phosphotransferase (rxn00409_c0), EC 2.7.4.6
   ATP + CDP ⇌ ADP + CTP  (cytosol)
   Genes: CP038020_1_1501

29. 2'-Deoxycytidine diphosphate:oxidized-thioredoxin 2'-oxidoreductase (rxn06076_c0), EC 1.17.4.1
   CDP + trdrd → H2O + dCDP + trdox  (cytosol)
   Genes: CP038020_1_1814 and CP038020_1_1815

30. ATP:dCDP phosphotransferase (rxn01673_c0), EC 2.7.4.6
   ATP + dCDP ⇌ ADP + dCTP  (cytosol)
   Genes: CP038020_1_1501

31. nucleoside triphosphate phosphohydrolase (rxn10584_c0), EC 3.6.1.15
   H2O + dCTP → Phosphate + H+ + dCDP  (cytosol)
   Genes: CP038020_1_838

32. 2'-Deoxyribonucleoside diphosphate:oxidized-thioredoxin 2'-oxidoreductase (rxn06641_c0), EC 1.17.4.1
   H2O + trdox + 2'-Deoxyribonucleoside diphosphate ⇌ trdrd + Ribonucleoside diphosphate  (cytosol)
   Genes: CP038020_1_1814 and CP038020_1_1815

33. 2'-Deoxyadenosine 5'-diphosphate:oxidized-thioredoxin 2'-oxidoreductase (rxn05231_c0), EC 1.17.4.1
   ADP + trdrd → H2O + dADP + trdox  (cytosol)
   Genes: CP038020_1_1814 and CP038020_1_1815

34. ATP:dADP phosphotransferase (rxn00839_c0), EC 2.7.4.6
   ATP + dADP ⇌ ADP + dATP  (cytosol)
   Genes: CP038020_1_1501

35. nucleoside triphosphate phosphohydrolase (rxn10583_c0), EC 3.6.1.15
   H2O + dATP → Phosphate + H+ + dADP  (cytosol)
   Genes: CP038020_1_838

36. 2'-Deoxyguanosine 5'-diphosphate:oxidized-thioredoxin 2'-oxidoreductase (rxn05233_c0), EC 1.17.4.1
   GDP + trdrd → H2O + dGDP + trdox  (cytosol)
   Genes: CP038020_1_1814 and CP038020_1_1815

37. ATP:dGDP phosphotransferase (rxn01353_c0), EC 2.7.4.6
   ATP + dGDP ⇌ ADP + dGTP  (cytosol)
   Genes: CP038020_1_1501

38. 2'-Deoxyguanosine 5'-triphosphate diphosphohydrolase (rxn01351_c0), EC 3.6.1.23, 3.6.1.9
   H2O + dGTP → PPi + 2 H+ + dGMP  (cytosol)
   Genes: CP038020_1_197

39. ATP:(d)GMP phosphotransferase (rxn01509_c0), EC 2.7.4.12, 2.7.4.13, 2.7.4.9
   H+ + ATP + dGMP ⇌ ADP + dGDP  (cytosol)
   Genes: CP038020_1_1995 or CP038020_1_968

40. nucleoside triphosphate phosphohydrolase (rxn09516_c0), EC 3.6.1.15
   H2O + dGTP → Phosphate + H+ + dGDP  (cytosol)
   Genes: CP038020_1_838

41. 2'-Deoxyuridine 5'-diphosphate:oxidized-thioredoxin 2'-oxidoreductase (rxn06075_c0), EC 1.17.4.1
   UDP + trdrd → H2O + dUDP + trdox  (cytosol)
   Genes: CP038020_1_1814 and CP038020_1_1815

42. ATP:dUMP phosphotransferase (rxn01517_c0), EC 2.7.4.12, 2.7.4.13, 2.7.4.9
   H+ + ATP + dUMP ⇌ ADP + dUDP  (cytosol)
   Genes: CP038020_1_968

43. ATP:dUDP phosphotransferase (rxn01678_c0), EC 2.7.4.6
   ATP + dUDP ⇌ ADP + dUTP  (cytosol)
   Genes: CP038020_1_1501

44. dUTP nucleotidohydrolase (rxn01519_c0), EC 3.6.1.23, 3.6.1.9
   H2O + dUTP → PPi + 2 H+ + dUMP  (cytosol)
   Genes: CP038020_1_197

45. dUTP nucleotidohydrolase (rxn01677_c0), EC 3.6.1.15
   H2O + dUTP → Phosphate + H+ + dUDP  (cytosol)
   Genes: CP038020_1_838

46. ITP phosphohydrolase (rxn00513_c0), EC 3.6.1.15
   H2O + ITP → Phosphate + H+ + IDP  (cytosol)
   Genes: CP038020_1_838

47. ATP:IDP phosphotransferase (rxn00515_c0), EC 2.7.4.6
   ATP + IDP ⇌ ADP + ITP  (cytosol)
   Genes: CP038020_1_1501

48. Inosine 5'-triphosphate pyrophosphohydrolase (rxn00514_c0), EC 3.6.1.23, 3.6.1.9
   H2O + ITP → PPi + 2 H+ + IMP  (cytosol)
   Genes: CP038020_1_197

49. ATP:dIDP phosphotransferase (rxn02517_c0), EC 2.7.4.6
   ATP + dIDP ⇌ ADP + dITP  (cytosol)
   Genes: CP038020_1_1501

50. 2'-Deoxyinosine-5'-triphosphate pyrophosphohydrolase (rxn02518_c0), EC 3.6.1.23, 3.6.1.9
   H2O + dITP → PPi + 2 H+ + dIMP  (cytosol)
   Genes: CP038020_1_197

51. nucleoside-triphosphatase (dITP) (rxn09011_c0), EC 3.6.1.15
   H2O + dITP → Phosphate + H+ + dIDP  (cytosol)
   Genes: CP038020_1_838

Genes: CP038020_1_961, CP038020_1_1578, CP038020_1_2093, CP038020_1_838, CP038020_1_888, CP038020_1_197, CP038020_1_1501, CP038020_1_968, CP038020_1_1995, CP038020_1_1814, CP038020_1_1815, CP038020_1_1668